One subsystem of 2702.475 (emmamglass/bacterialvaginosis_interactions), a genome-scale metabolic model of Gardnerella vaginalis: 4 reactions and 6 genes.
The model file names no subsystems; reactions are grouped by the subsystem or pathway that their identifiers have in BiGG, VMH, KEGG or MetaCyc, so a group may be only a fragment of its pathway.
Identifiers like bbf:BBB_0459 are KEGG genes, often of other species, which seem to stand in for this genome's matching genes.

1. Lactose galactohydrolase, EC 3.2.1.108
   beta-Lactose + H2O <-> beta D-Galactose + ALPHA-D-GLUCOSE  (cytosol)
   Genes: bbf:BBB_0459

2. Sucrose Alpha-Glucohydrolase, EC 3.2.1.10, 3.2.1.20, 3.2.1.26
   Sucrose + H2O <-> D-Fructose + ALPHA-D-GLUCOSE  (cytosol)
   Genes: gva:HMPREF0424_1332 or gwc:GWCH70_0704

3. 4-epimerase, EC 5.1.3.2
   UDP-glucose <-> UDP-galactose  (cytosol)
   Genes: gva:HMPREF0424_1119

4. UDP-D-galactopyranose furanomutase, EC 5.4.99.9
   UDP-galactose <-> UDP-D-galacto-1,4-furanose  (cytosol)
   Genes: gva:HMPREF0424_1179 or lacy:A4V08_23345

Genes: gva:HMPREF0424_1179, lacy:A4V08_23345, bbf:BBB_0459, gva:HMPREF0424_1119, gva:HMPREF0424_1332, gwc:GWCH70_0704

Subsystem: Galactose metabolism